One subsystem of gapfilled_cpd00254_c0 (C-CoMP-STC/GEM-mit1002), a genome-scale metabolic model of an organism or community that the file does not name: 71 reactions and 32 genes.
The model file names no subsystems; reactions are grouped by the subsystem or pathway that their identifiers have in BiGG, VMH, KEGG or MetaCyc, so a group may be only a fragment of its pathway.

1. ATP:CMP phosphotransferase, EC 2.7.4.14, 2.7.4.25
   ATP + CMP + H+ ⇌ ADP + CDP  (cytosol)
   Genes: 2105

2. CDP phosphohydrolase, EC 3.6.1.5, 3.6.1.6
   H2O + CDP → Phosphate + CMP + 2 H+  (cytosol)
   Genes: 476

3. 2'-Deoxycytidine diphosphate:oxidized-thioredoxin 2'-oxidoreductase, EC 1.17.4.1
   CDP + trdrd → H2O + dCDP + trdox  (cytosol)
   Genes: 2111 or 2110

4. ATP:dCDP phosphotransferase, EC 2.7.4.6
   ATP + dCDP ⇌ ADP + dCTP  (cytosol)
   Genes: 2695

5. dCTP:cytidine 5'-phosphotransferase, EC 2.7.1.48
   dCTP + Cytidine ⇌ CMP + H+ + dCDP  (cytosol)
   Genes: 3386

6. ATP:dCMP phosphotransferase, EC 2.7.4.14, 2.7.4.25
   ATP + H+ + dCMP ⇌ ADP + dCDP  (cytosol)
   Genes: 2105

7. dCTP:uridine 5'-phosphotransferase, EC 2.7.1.48
   Uridine + dCTP ⇌ H+ + UMP + dCDP  (cytosol)
   Genes: 3386

8. dATP:uridine 5'-phosphotransferase, EC 2.7.1.48
   dATP + Uridine ⇌ H+ + UMP + dADP  (cytosol)
   Genes: 3386

9. Uridine 5'-monophosphate phosphohydrolase, EC 3.1.3.5
   H2O + UMP → Phosphate + Uridine  (cytosol)
   Genes: 849 or 498 or 684

10. dTTP:uridine 5'-phosphotransferase, EC 2.7.1.48
   Uridine + TTP → H+ + UMP + dTDP  (cytosol)
   Genes: 3386

11. dGTP:uridine 5'-phosphotransferase, EC 2.7.1.48
   dGTP + Uridine ⇌ H+ + UMP + dGDP  (cytosol)
   Genes: 3386

12. ATP:UMP phosphotransferase, EC 2.7.4.14, 2.7.4.22, 2.7.4.4
   ATP + H+ + UMP ⇌ ADP + UDP  (cytosol)
   Genes: 980

13. dUTP:uridine 5'-phosphotransferase, EC 2.7.1.48
   Uridine + dUTP ⇌ H+ + UMP + dUDP  (cytosol)
   Genes: 3386

14. ITP:uridine 5'-phosphotransferase, EC 2.7.1.48
   ITP + Uridine ⇌ H+ + IDP + UMP  (cytosol)
   Genes: 3386

15. ITP:cytidine 5'-phosphotransferase, EC 2.7.1.48
   ITP + Cytidine ⇌ CMP + H+ + IDP  (cytosol)
   Genes: 3386

16. dUTP:cytidine 5'-phosphotransferase, EC 2.7.1.48
   dUTP + Cytidine ⇌ CMP + H+ + dUDP  (cytosol)
   Genes: 3386

17. ATP:dUDP phosphotransferase, EC 2.7.4.6
   ATP + dUDP ⇌ ADP + dUTP  (cytosol)
   Genes: 2695

18. ATP:dUMP phosphotransferase, EC 2.7.4.4, 2.7.4.9
   ATP + H+ + dUMP ⇌ ADP + dUDP  (cytosol)
   Genes: 1669

19. dGTP:cytidine 5'-phosphotransferase, EC 2.7.1.48
   dGTP + Cytidine ⇌ CMP + H+ + dGDP  (cytosol)
   Genes: 3386

20. ATP:dTDP phosphotransferase, EC 2.7.4.6
   ATP + dTDP ⇌ ADP + TTP  (cytosol)
   Genes: 2695

21. dTTP:cytidine 5'-phosphotransferase, EC 2.7.1.48
   TTP + Cytidine → CMP + H+ + dTDP  (cytosol)
   Genes: 3386

22. ATP:dTMP phosphotransferase, EC 2.7.4.12, 2.7.4.13, 2.7.4.9
   ATP + H+ + dTMP ⇌ ADP + dTDP  (cytosol)
   Genes: 1669

23. UTP:uridine 5'-phosphotransferase, EC 2.7.1.48
   UTP + Uridine → UDP + H+ + UMP  (cytosol)
   Genes: 3386

24. GTP:uridine 5'-phosphotransferase, EC 2.7.1.48
   GTP + Uridine → GDP + H+ + UMP  (cytosol)
   Genes: 3386

25. ATP:uridine 5'-phosphotransferase, EC 2.7.1.48
   ATP + Uridine → ADP + H+ + UMP  (cytosol)
   Genes: 3386

26. Uridine ribohydrolase, EC 3.2.2.3, 3.2.2.8
   H2O + Uridine ⇌ Uracil + D-Ribose  (cytosol)

27. UMP:diphosphate phospho-alpha-D-ribosyltransferase, EC 2.4.2.9
   Uracil + PRPP → PPi + H+ + UMP  (cytosol)
   Genes: 2792

28. uracil,FMNH2:oxygen oxidoreductase (uracil hydroxylating, ring-opening), EC 1.14.99.46
   O2 + Uracil + FMNH2 → FMN + (2Z)-3-(carbamoylamino)prop-2-eneperoxoic acid  (cytosol)
   Genes: 3356

29. (Z)-3-ureidoacrylate-peracid amidohydrolase, EC 3.5.1.-, 3.5.1.110
   H2O + (2Z)-3-(carbamoylamino)prop-2-eneperoxoic acid ⇌ H+ + Carbamate + (2Z)-3-aminoprop-2-eneperoxoic acid  (cytosol)
   Genes: 3355

30. Ureidoacrylate amidohydrolase, EC 3.5.1.110
   H2O + (2Z)-3-(carbamoylamino)prop-2-enoate ⇌ H+ + Carbamate + (2Z)-3-aminoprop-2-enoate  (cytosol)
   Genes: 3355

31. R09982
   (2Z)-3-aminoprop-2-enoate → (2Z)-3-aminoprop-2-eneperoxoic acid  (cytosol)
   Genes: 3354

32. R09983, EC 3.5.1.-
   H2O + H+ + (2Z)-3-aminoprop-2-enoate → NH3 + 3-Oxopropanoate  (cytosol)
   Genes: 3353

33. 3-hydroxypropionate:NADP+ oxidoreductase, EC 1.1.1.-, 1.1.1.298
   NADP + Hydracrylic acid ⇌ NADPH + H+ + 3-Oxopropanoate  (cytosol)
   Genes: 3352

34. Uridine:phosphate alpha-D-ribosyltransferase, EC 2.4.2.2, 2.4.2.3
   Phosphate + Uridine ⇌ Uracil + Ribose 1-phosphate  (cytosol)

35. 5,6-Dihydrouracil:NAD+ oxidoreductase, EC 1.3.1.1
   NAD + Hydrouracil ⇌ NADH + H+ + Uracil  (cytosol)

36. 5,6-Dihydrouracil:NADP+ oxidoreductase, EC 1.3.1.2
   NADP + Hydrouracil ⇌ NADPH + H+ + Uracil  (cytosol)

37. dATP:cytidine 5'-phosphotransferase, EC 2.7.1.48
   dATP + Cytidine ⇌ CMP + H+ + dADP  (cytosol)
   Genes: 3386

38. dCTP aminohydrolase, EC 3.5.4.13
   H2O + H+ + dCTP → NH3 + dUTP  (cytosol)
   Genes: 2404

39. NADPH:oxidized-thioredoxin oxidoreductase, EC 1.6.4.5, 1.8.1.9
   NADPH + H+ + trdox ⇌ NADP + trdrd  (cytosol)
   Genes: 1761

40. 2'-Deoxyuridine 5'-diphosphate:oxidized-thioredoxin 2'-oxidoreductase, EC 1.17.4.1
   UDP + trdrd → H2O + dUDP + trdox  (cytosol)
   Genes: 2111 or 2110

41. ATP:CDP phosphotransferase, EC 2.7.4.6
   ATP + CDP ⇌ ADP + CTP  (cytosol)
   Genes: 2695

42. CTP aminohydrolase, EC 3.5.4.13
   H2O + CTP + H+ → NH3 + UTP  (cytosol)
   Genes: 2404

43. Uridine triphosphate pyrophosphohydrolase, EC 3.6.1.19, 3.6.1.8
   H2O + UTP → PPi + 2 H+ + UMP  (cytosol)
   Genes: 775

44. UTP:L-glutamine amido-ligase (ADP-forming), EC 6.3.4.2
   H2O + ATP + L-Glutamine + UTP → ADP + Phosphate + L-Glutamate + CTP + 2 H+  (cytosol)
   Genes: 928

45. CTP diphosphohydrolase (diphosphate-forming), EC 3.6.1.-, 3.6.1.65, 3.6.1.8
   H2O + CTP → PPi + CMP + 2 H+  (cytosol)
   Genes: 775

46. UTP:ammonia ligase(ADP-forming), EC 6.3.4.2
   ATP + NH3 + UTP → ADP + Phosphate + CTP + 2 H+  (cytosol)
   Genes: 928

47. UTP:cytidine 5'-phosphotransferase, EC 2.7.1.48
   UTP + Cytidine → UDP + CMP + H+  (cytosol)
   Genes: 3386

48. ATP:UDP phosphotransferase, EC 2.7.4.6
   ATP + UDP ⇌ ADP + UTP  (cytosol)
   Genes: 2695

49. ATP:2'-deoxy-5-hydroxymethylcytidine-5'-diphosphate phosphotransferase, EC 2.7.4.6
   ATP + 2'-Deoxy-5-hydroxymethylcytidine-5'-diphosphate → ADP + 2'-Deoxy-5-hydroxymethylcytidine-5'-triphosphate  (cytosol)
   Genes: 2695

50. 2'-Deoxycytidine 5'-monophosphate phosphohydrolase, EC 3.1.3.-, 3.1.3.5
   H2O + dCMP → Phosphate + Deoxycytidine  (cytosol)
   Genes: 684 or 849 or 498

51. Deoxycytidine aminohydrolase, EC 3.5.4.14, 3.5.4.5
   H2O + H+ + Deoxycytidine → NH3 + Deoxyuridine  (cytosol)
   Genes: 1839

52. ATP:deoxyuridine 5'-phosphotransferase, EC 2.7.1.21
   ATP + Deoxyuridine → ADP + H+ + dUMP  (cytosol)
   Genes: 2788

53. 2'-Deoxyuridine 5'-monophosphate phosphohydrolase, EC 3.1.3.5
   H2O + dUMP → Phosphate + Deoxyuridine  (cytosol)
   Genes: 684 or 849 or 498

54. 5,10-Methylenetetrahydrofolate:dUMP C-methyltransferase, EC 2.1.1.45
   5-10-Methylenetetrahydrofolate + dUMP → dTMP + Dihydrofolate  (cytosol)
   Genes: 631

55. Thymidylate 5'-phosphohydrolase, EC 3.1.3.35, 3.1.3.5
   H2O + dTMP → Phosphate + Thymidine  (cytosol)
   Genes: 684 or 849 or 498

56. ATP:thymidine 5'-phosphotransferase, EC 2.7.1.21
   ATP + Thymidine → ADP + H+ + dTMP  (cytosol)
   Genes: 2788

57. thymidine:phosphate deoxy-alpha-D-ribosyltransferase, EC 2.4.2.2, 2.4.2.4
   Phosphate + Thymidine ⇌ Thymine + deoxyribose-1-phosphate  (cytosol)

58. Orotidine-5'-phosphate:diphosphate phospho-alpha-D-ribosyl-transferase, EC 2.4.2.10
   PRPP + Orotate → PPi + H+ + Orotidylic acid  (cytosol)
   Genes: 3949

59. orotidine-5'-phosphate carboxy-lyase (UMP-forming), EC 4.1.1.23
   H+ + Orotidylic acid → CO2 + UMP  (cytosol)
   Genes: 2099

60. (S)-Dihydroorotate amidohydrolase, EC 3.5.2.3
   H2O + S-Dihydroorotate ⇌ H+ + N-Carbamoyl-L-aspartate  (cytosol)
   Genes: 3628

61. Cytidine-5'-monophosphate phosphohydrolase, EC 3.1.3.5, 3.1.3.91
   H2O + CMP → Phosphate + Cytidine  (cytosol)
   Genes: 849 or 498 or 684

62. GTP:cytidine 5'-phosphotransferase, EC 2.7.1.-, 2.7.1.48
   GTP + Cytidine → GDP + CMP + H+  (cytosol)
   Genes: 3386

63. ATP:cytidine 5'-phosphotransferase, EC 2.7.1.-, 2.7.1.213, 2.7.1.48
   ATP + Cytidine → ADP + CMP + H+  (cytosol)
   Genes: 3386

64. Cytidine aminohydrolase, EC 3.5.4.5
   H2O + H+ + Cytidine → NH3 + Uridine  (cytosol)
   Genes: 1839

65. P1,P4-bis(5'-uridyl)-tetraphosphate uridylohydrolase, EC 3.6.1.17
   H2O + UppppU → UTP + H+ + UMP  (cytosol)
   Genes: 723

66. UDP phosphohydrolase, EC 3.6.1.5, 3.6.1.6
   H2O + UDP → Phosphate + 2 H+ + UMP  (cytosol)
   Genes: 476

67. hydrogen-carbonate:L-glutamine amido-ligase (ADP-forming, carbamate-phosphorylating), EC 6.3.5.5
   H2O + 2 ATP + L-Glutamine + H2CO3 → 2 ADP + Phosphate + L-Glutamate + 2 H+ + Carbamoylphosphate  (cytosol)
   Genes: 1414 and 1413

68. Carbamoyl-phosphate:L-aspartate carbamoyltransferase, EC 2.1.3.2
   L-Aspartate + Carbamoylphosphate → Phosphate + H+ + N-Carbamoyl-L-aspartate  (cytosol)
   Genes: 406

69. Cytidine-5'-monophosphate phosphoribohydrolase, EC 3.2.2.10
   H2O + CMP ⇌ ribose-5-phosphate + Cytosine  (cytosol)
   Genes: 961

70. Cytosine aminohydrolase, EC 3.5.4.1
   H2O + H+ + Cytosine → NH3 + Uracil  (cytosol)

71. N-Carbamoyl-beta-alanine amidohydrolase, EC 3.5.1.6
   H2O + 2 H+ + 3-Ureidopropanoate → CO2 + NH3 + beta-Alanine  (cytosol)

Subsystem: Pyrimidine metabolism